Galactose metabolism in Coprobacillus sp. D7
Subsystem of AGORA 1.03 Coprobacillus sp. D7, a genome-scale metabolic model of Coprobacillus sp. D7. It holds 10 reactions and 12 genes.

1. 6-phospho-beta-galactosidase
   H2O + Lactose 6-phosphate ⇌ 6-Phospho-D-galactose + D-glucose  (cytosol)

2. galactose-6-phosphate isomerase
   6-Phospho-D-galactose ⇌ D-Tagatose 6-phosphate  (cytosol)

3. 6-phospho-beta-galactosidase
   H2O + Lactose 6-phosphate → 6-Phospho-D-galactose + beta D-glucose  (cytosol)
   Genes: 556270.3.peg.947

4. b-galactosidase, EC 3.2.1.108, 3.2.1.23
   H2O + Lactose → D-Galactose + D-glucose  (cytosol)
   Genes: 556270.3.peg.1749 or (556270.3.peg.2190 and 556270.3.peg.2191) or 556270.3.peg.2217

5. Galactokinase
   ATP + D-Galactose → ADP + (2R,3R,4S,5R,6R)-3,4,5-trihydroxy-6-(hydroxymethyl)oxan-2-yl phosphate + H+  (cytosol)
   Genes: 556270.3.peg.2210

6. Galactose-1-Phosphate Uridylyltransferase, EC 2.7.7.10, 2.7.7.64
   (2R,3R,4S,5R,6R)-3,4,5-trihydroxy-6-(hydroxymethyl)oxan-2-yl phosphate + H+ + UTP ⇌ Diphosphate + UDP-D-galactose(2-)  (cytosol)
   Genes: 556270.3.peg.2208

7. UDPglucose 4-Epimerase, EC 5.1.3.2
   UDPglucose ⇌ UDP-D-galactose(2-)  (cytosol)
   Genes: 556270.3.peg.1804 or 556270.3.peg.2207 or (556270.3.peg.3187 and 556270.3.peg.3188)

8. UDPglucose-Hexose-1-Phosphate Uridylyltransferase, EC 2.7.7.12
   (2R,3R,4S,5R,6R)-3,4,5-trihydroxy-6-(hydroxymethyl)oxan-2-yl phosphate + UDPglucose ⇌ D-Glucose 1-phosphate + UDP-D-galactose(2-)  (cytosol)

9. UTP-Glucose-1-Phosphate Uridylyltransferase
   D-Glucose 1-phosphate + H+ + UTP ⇌ Diphosphate + UDPglucose  (cytosol)
   Genes: 556270.3.peg.3238

10. Tagatose-bisphosphate aldolase, EC 4.1.2.40
   D-Tagatose 1,6-biphosphate ⇌ Dihydroxyacetone phosphate + Glyceraldehyde 3-phosphate  (cytosol)

Genes: 556270.3.peg.947, 556270.3.peg.2210, 556270.3.peg.2208, 556270.3.peg.3238, 556270.3.peg.1749, 556270.3.peg.2190, 556270.3.peg.2191, 556270.3.peg.2217, 556270.3.peg.1804, 556270.3.peg.2207, 556270.3.peg.3187, 556270.3.peg.3188